One subsystem of Cylindrospermopsis_raciborskii_CS-505_net_KBase_model (jackmeersman/ComputationalBiologyResearch), a genome-scale metabolic model of Cylindrospermopsis raciborskii: 6 reactions and 1 gene.
The model file names no subsystems; reactions are grouped by the subsystem or pathway that their identifiers have in BiGG, VMH, KEGG or MetaCyc, so a group may be only a fragment of its pathway.

1. hydroxycinnamoyl CoA anthocyanidin 3 5 diglucoside 5 O glucoside 6 O hydroxycinnamoyltransferase, EC 2.3.1.153
   4-Coumaroyl-CoA + Pelargonin <-> CoA + Pelargonidin 3-O-beta-D-glucoside 5-O-(6-coumaroyl-beta-D-glucoside)  (cytosol_0)
   Genes: kb|g.2127.peg.179

2. hydroxycinnamoyl CoA anthocyanidin 3 5 diglucoside 5 O glucoside 6 O hydroxycinnamoyltransferase, EC 2.3.1.153
   Caffeoyl-CoA + Cyanin <-> CoA + Cyanidin 3-glucoside 5-caffeoylglucoside  (cytosol_0)
   Genes: kb|g.2127.peg.179

3. hydroxycinnamoyl CoA anthocyanidin 3 5 diglucoside 5 O glucoside 6 O hydroxycinnamoyltransferase, EC 2.3.1.153
   Caffeoyl-CoA + Delphin <-> CoA + Delphinidin 3-glucoside 5-caffoyl-glucoside  (cytosol_0)
   Genes: kb|g.2127.peg.179

4. hydroxycinnamoyl CoA anthocyanidin 3 5 diglucoside 5 O glucoside 6 O hydroxycinnamoyltransferase, EC 2.3.1.153
   4-Coumaroyl-CoA + Delphin <-> CoA + Delphinidin 3-O-beta-D-glucoside 5-O-(6-coumaroyl-beta-D-glucoside)  (cytosol_0)
   Genes: kb|g.2127.peg.179

5. hydroxycinnamoyl CoA anthocyanidin 3 5 diglucoside 5 O glucoside 6 O hydroxycinnamoyltransferase, EC 2.3.1.153
   Caffeoyl-CoA + Pelargonin <-> CoA + Pelargonidin 3-glucoside 5-caffeoylglucoside  (cytosol_0)
   Genes: kb|g.2127.peg.179

6. hydroxycinnamoyl CoA anthocyanidin 3 5 diglucoside 5 O glucoside 6 O hydroxycinnamoyltransferase, EC 2.3.1.153
   4-Coumaroyl-CoA + Cyanin <-> CoA + Cyanidin 3-O-beta-D-glucoside 5-O-(6-coumaroyl-beta-D-glucoside)  (cytosol_0)
   Genes: kb|g.2127.peg.179

Subsystem: Anthocyanin biosynthesis